Model Exported from COBRA Toolbox (emilpaulitz/PCM): MetaCyc:L-valine biosynthesis
Organism: an organism or community that the file does not name
6 reactions and 10 genes.

reaction | equation | compartment | EC | gene rule | PMID
R01214: L-Valine:2-oxoglutarate aminotransferase | alpha-Ketoglutarate, 2-Oxoglutarate + L-Valine ⇌ Glutamate + 3-Methyl-2-oxobutanoate | chloroplast | 2.6.1.42 | HHK36_009709 | -
R04441: (R)-2,3-Dihydroxy-3-methylbutanoate hydro-lyase | (R)-2,3-dihydroxy-3-methylbutanoate ⇌ H2O, water + 3-Methyl-2-oxobutanoate | chloroplast | 4.2.1.9 | - | -
R00006: pyruvate:pyruvate acetaldehydetransferase (decarboxylating); | 2 Pyruvate + H+, proton → CO2, carbon dioxide + 2-Acetolactate | chloroplast | 2.2.1.6 | HHK36_007581 or HHK36_015839 or lcl_JABCRI010000004.1_prot_KAF8408429.1_1642 or lcl_JABCRI010000010.1_prot_KAF8399967.1_1336 | -
R03051: 2,3-Dihydroxy-3-methylbutanoate:NADP+ oxidoreductase (isomerizing) | NADPH + H+, proton + 2-Acetolactate ⇌ NADP+ + (R)-2,3-dihydroxy-3-methylbutanoate | chloroplast | 1.1.1.86 | HHK36_003580 or HHK36_003583 or HHK36_005102 or HHK36_006304 or lcl_JABCRI010000002.1_prot_KAF8411044.1_1215 | -
R04439: (R)-2,3-dihydroxy-3-methylbutanoate:NADP+ oxidoreductase (isomerizing) | NADP+ + (R)-2,3-dihydroxy-3-methylbutanoate ⇌ NADPH + H+, proton + 2-Acetolactate | chloroplast | 1.1.1.86 | HHK36_003580 or HHK36_003583 or HHK36_005102 or HHK36_006304 or lcl_JABCRI010000002.1_prot_KAF8411044.1_1215 | -
R00226: pyruvate:pyruvate acetaldehydetransferase (decarboxylating); | 2 Pyruvate + H+, proton → CO2, carbon dioxide + 2-Acetolactate | chloroplast | 2.2.1.6 | HHK36_007581 or HHK36_015839 or lcl_JABCRI010000004.1_prot_KAF8408429.1_1642 or lcl_JABCRI010000010.1_prot_KAF8399967.1_1336 | -